One subsystem of Diaphorobacter-nitroreducens (paromita98/RECONSTRUCTION-OF-GENOME-SCALE-METABOLIC-MODEL), a genome-scale metabolic model of Diaphorobacter nitroreducens: 3 reactions and 5 genes.

1. Succinyl-CoA:oxalate CoA-transferase, EC 2.8.3.2
   H+ + Oxalate + Succinyl-CoA <=> Succinate + Oxalyl-CoA  (cytosol)
   Genes: NZ_CP016278_1_3082183_3081098 or NZ_CP016278_1_3098447_3099445 or NZ_CP016278_1_3163337_3162129 or NZ_CP016278_1_373919_372786 or NZ_CP016278_1_3782155_3783255

2. oxalyl-CoA carboxy-lyase (formyl-CoA-forming), EC 4.1.1.8
   H+ + Oxalyl-CoA => CO2 + Formyl-CoA  (cytosol)

3. formyl-CoA:oxalate CoA-transferase, EC 2.8.3.16
   Oxalate + Formyl-CoA <=> Formate + Oxalyl-CoA  (cytosol)

Genes: NZ_CP016278_1_3082183_3081098, NZ_CP016278_1_3098447_3099445, NZ_CP016278_1_3163337_3162129, NZ_CP016278_1_373919_372786, NZ_CP016278_1_3782155_3783255

Subsystem: oxalate degradation II